Reactions with no subsystem in an organism or community that the file does not name (part 1 of 3)
Subsystem of Model Exported from COBRA Toolbox (emilpaulitz/PCM), a genome-scale metabolic model of an organism or community that the file does not name. It holds 743 reactions and 596 genes.

1. usage_prot_A0A1I9LMN9
   prot_pool → prot_A0A1I9LMN9  (chloroplast)
   Genes: At3g55870

2. usage_prot_B5X4Z4
   prot_pool → prot_B5X4Z4  (chloroplast)
   Genes: At4g37670

3. usage_prot_B9DFU2
   prot_pool → prot_B9DFU2  (chloroplast)
   Genes: At2g26170

4. usage_prot_B9DHD3
   prot_pool → prot_B9DHD3  (chloroplast)
   Genes: At5g10330

5. usage_prot_F4I907
   prot_pool → prot_F4I907  (chloroplast)
   Genes: At1g17650

6. usage_prot_F4IPY2
   prot_pool → prot_F4IPY2  (chloroplast)
   Genes: At2g31170

7. usage_prot_F4JHA2
   prot_pool → prot_F4JHA2  (chloroplast)
   Genes: At4g02260

8. usage_prot_F4JJT9
   prot_pool → prot_F4JJT9  (chloroplast)
   Genes: At4g33760

9. usage_prot_F4KE63
   prot_pool → prot_F4KE63  (chloroplast)
   Genes: At5g16715

10. usage_prot_G00001
   prot_pool → prot_G00001  (chloroplast)
   Genes: ATTanz_1_1G65910

11. usage_prot_G00005
   prot_pool → prot_G00005  (chloroplast)
   Genes: ATTanz_1_1G18620

12. usage_prot_G00009
   prot_pool → prot_G00009  (chloroplast)
   Genes: ATTanz_1_1G29840

13. usage_prot_G00015
   prot_pool → prot_G00015  (chloroplast)
   Genes: ATTanz_1_1G22880

14. usage_prot_G00021
   prot_pool → prot_G00021  (chloroplast)
   Genes: ATTanz_1_1G44440

15. usage_prot_G00022
   prot_pool → prot_G00022  (chloroplast)
   Genes: ATTanz_1_1G33000

16. usage_prot_G00024
   prot_pool → prot_G00024  (chloroplast)
   Genes: ATTanz_1_1G42390

17. usage_prot_G00026
   prot_pool → prot_G00026  (chloroplast)
   Genes: ATTanz_1_1G36090

18. usage_prot_G00037
   prot_pool → prot_G00037  (chloroplast)
   Genes: ATTanz_1_1G17350

19. usage_prot_G00040
   prot_pool → prot_G00040  (chloroplast)
   Genes: ATTanz_1_1G56230

20. usage_prot_G00046
   prot_pool → prot_G00046  (chloroplast)
   Genes: ATTanz_1_1G17360

21. usage_prot_G00049
   prot_pool → prot_G00049  (chloroplast)
   Genes: ATTanz_1_1G21740

22. usage_prot_G00050
   prot_pool → prot_G00050  (chloroplast)
   Genes: ATTanz_1_1G67150

23. usage_prot_G00058
   prot_pool → prot_G00058  (chloroplast)
   Genes: ATTanz_1_1G56200

24. usage_prot_G00059
   prot_pool → prot_G00059  (chloroplast)
   Genes: ATTanz_1_1G65920

25. usage_prot_G00066
   prot_pool → prot_G00066  (chloroplast)
   Genes: ATTanz_1_1G27070

26. usage_prot_G00067
   prot_pool → prot_G00067  (chloroplast)
   Genes: ATTanz_1_1G38840

27. GTP:pyruvate 2-O-phosphotransferase, EC 2.7.1.40
   Phosphoenolpyruvate + H+, proton + Guanosine diphosphate + 0.00453314 prot_G00067 + 0.00471191 prot_G00668 → Pyruvate + Guanosine triphosphate  (chloroplast)
   Genes: ATTanz_1_1G38840 and ATTanz_1_3G32170

28. D-alanine:2-oxoglutarate aminotransferase (reversible), EC 2.6.1.21
   Pyruvate + D-Glutamate + 0.0335498 prot_Q8L493 → alpha-Ketoglutarate, 2-Oxoglutarate + H+, proton + D-Alanine  (chloroplast)
   Genes: At5g57850
   Note: Imported from aragem model, gpr from Uniprot

29. D-alanine:2-oxoglutarate aminotransferase, EC 2.6.1.21
   alpha-Ketoglutarate, 2-Oxoglutarate + H+, proton + D-Alanine + 0.0335498 prot_Q8L493 → Pyruvate + D-Glutamate  (chloroplast)
   Genes: At5g57850
   Note: Imported from aragem model, gpr from Uniprot

30. pyruvate:[dihydrolipoyllysine-residue acetyltransferase]-lipoyllysine 2-oxidoreductase (decarboxylating, acceptor-acetylating), EC 1.2.4.1
   Pyruvate + H+, proton + (R)-N6-lipoyl-L-lysyl-[protein] + 0.0225383 prot_G00300 → (R)-N6-(S8-acetyldihydrolipoyl)-L-lysine residue + CO2, carbon dioxide  (chloroplast)
   Genes: ATTanz_1_1G10090

31. formate:NADP+ oxidoreductase (reversible), EC 1.17.1.10
   NADPH + CO2, carbon dioxide + 0.447034 prot_standard → NADP+ + Formate  (chloroplast)
   Note: Evidence and GPR from Uniprot or BRENDA

32. formate:NADP+ oxidoreductase, EC 1.17.1.10
   NADP+ + Formate + 0.447034 prot_standard → NADPH + CO2, carbon dioxide  (chloroplast)
   Note: Evidence and GPR from Uniprot or BRENDA

33. pyruvate:[dihydrolipoyllysine-residue acetyltransferase]-lipoyllysine 2-oxidoreductase (decarboxylating, acceptor-acetylating), EC 1.2.4.1
   Pyruvate + H+, proton + (R)-N6-lipoyl-L-lysyl-[protein] + 0.0210997 prot_G00080 → (R)-N6-(S8-acetyldihydrolipoyl)-L-lysine residue + CO2, carbon dioxide  (chloroplast)
   Genes: ATTanz_1_1G36730

34. pyruvate:[dihydrolipoyllysine-residue acetyltransferase]-lipoyllysine 2-oxidoreductase (decarboxylating, acceptor-acetylating), EC 1.2.4.1
   Pyruvate + H+, proton + (R)-N6-lipoyl-L-lysyl-[protein] + 0.0209608 prot_G00517 → (R)-N6-(S8-acetyldihydrolipoyl)-L-lysine residue + CO2, carbon dioxide  (chloroplast)
   Genes: ATTanz_1_2G33890

35. 2-Acetolactate pyruvate-lyase (carboxylating) (reversible), EC 2.2.1.6
   Pyruvate + 2-(alpha-Hydroxyethyl)thiamine diphosphate + 1.04191 prot_G00749 → ThPP, Thiamine pyrophosphate + 2-Acetolactate  (chloroplast)
   Genes: ATTanz_1_3G44440

36. 2-Acetolactate pyruvate-lyase (carboxylating), EC 2.2.1.6
   ThPP, Thiamine pyrophosphate + 2-Acetolactate + 1.13032 prot_G00749 → Pyruvate + 2-(alpha-Hydroxyethyl)thiamine diphosphate  (chloroplast)
   Genes: ATTanz_1_3G44440

37. (S)-2-Aceto-2-hydroxybutanoate pyruvate-lyase (carboxylating), EC 2.2.1.6
   H+, proton + 2-Oxobutanoate + 2-(alpha-Hydroxyethyl)thiamine diphosphate + 5.08325 prot_G00749 → ThPP, Thiamine pyrophosphate + (S)-2-Aceto-2-hydroxybutanoate  (chloroplast)
   Genes: ATTanz_1_3G44440

38. (S)-2-Aceto-2-hydroxybutanoate pyruvate-lyase (carboxylating) (reversible), EC 2.2.1.6
   ThPP, Thiamine pyrophosphate + (S)-2-Aceto-2-hydroxybutanoate + 1.13032 prot_G00749 → H+, proton + 2-Oxobutanoate + 2-(alpha-Hydroxyethyl)thiamine diphosphate  (chloroplast)
   Genes: ATTanz_1_3G44440

39. spontaneous NADH damaging; MNXR117736
   H2O, water + NADH + 2 H+, proton + 0.447034 prot_standard → (6S)-6beta-Hydroxy-1,4,5,6-tetrahydronicotinamide-adenine dinucleotide  (chloroplast)

40. glutathione:NAD+ oxidoreductase (reversible), EC 1.8.1.7
   NADH + H+, proton + Glutathione disulfide + 0.280814 prot_G00896 → 2 Glutathione + NAD+  (chloroplast)
   Genes: ATTanz_1_3G50320

41. glutathione:NAD+ oxidoreductase, EC 1.8.1.7
   2 Glutathione + NAD+ + 0.2621 prot_G00896 → NADH + H+, proton + Glutathione disulfide  (chloroplast)
   Genes: ATTanz_1_3G50320

42. glutamate racemase, EC 5.1.1.3
   Glutamate + H+, proton + 0.447034 prot_standard → D-Glutamate  (chloroplast)
   Note: Evidence exists only for production of D-glutamate, so there must be some way to get rid of it

43. glutamate racemase (reversible), EC 5.1.1.3
   D-Glutamate + 0.447034 prot_standard → Glutamate + H+, proton  (chloroplast)
   Note: Evidence exists only for production of D-glutamate, so there must be some way to get rid of it

44. GTP:pyruvate 2-O-phosphotransferase, EC 2.7.1.40
   Phosphoenolpyruvate + H+, proton + Guanosine diphosphate + 0.00471191 prot_G00668 + 0.00459929 prot_G01376 → Pyruvate + Guanosine triphosphate  (chloroplast)
   Genes: ATTanz_1_3G32170 and ATTanz_1_5G52670

45. CTP:pyruvate 2-O-phosphotransferase, EC 2.7.1.40
   Phosphoenolpyruvate + H+, proton + CDP + 0.00453314 prot_G00067 + 0.00471191 prot_G00668 → Pyruvate + Cytidine triphosphate  (chloroplast)
   Genes: ATTanz_1_1G38840 and ATTanz_1_3G32170

46. CTP:D-fructose-6-phosphate 1-phosphotransferase, EC 2.7.1.11
   H+, proton + D-Fructose 6-phosphate + Cytidine triphosphate + 0.447477 prot_G00578 → CDP + Fructose 1,6-bisphosphate  (chloroplast)
   Genes: ATTanz_1_2G22440

47. CTP:pyruvate 2-O-phosphotransferase, EC 2.7.1.40
   Phosphoenolpyruvate + H+, proton + CDP + 0.00471191 prot_G00668 + 0.00459929 prot_G01376 → Pyruvate + Cytidine triphosphate  (chloroplast)
   Genes: ATTanz_1_3G32170 and ATTanz_1_5G52670

48. CTP:D-fructose-6-phosphate 1-phosphotransferase, EC 2.7.1.11
   H+, proton + D-Fructose 6-phosphate + Cytidine triphosphate + 0.226574 prot_G01427 → CDP + Fructose 1,6-bisphosphate  (chloroplast)
   Genes: ATTanz_1_5G61120

49. UTP:pyruvate 2-O-phosphotransferase, EC 2.7.1.40
   Uridine diphosphate + Phosphoenolpyruvate + H+, proton + 0.00453314 prot_G00067 + 0.00471191 prot_G00668 → Pyruvate + Uridine triphosphate  (chloroplast)
   Genes: ATTanz_1_1G38840 and ATTanz_1_3G32170

50. UTP:D-fructose-6-phosphate 1-phosphotransferase, EC 2.7.1.11
   Uridine triphosphate + H+, proton + D-Fructose 6-phosphate + 0.447477 prot_G00578 → Uridine diphosphate + Fructose 1,6-bisphosphate  (chloroplast)
   Genes: ATTanz_1_2G22440

51. UTP:pyruvate 2-O-phosphotransferase, EC 2.7.1.40
   Uridine diphosphate + Phosphoenolpyruvate + H+, proton + 0.00471191 prot_G00668 + 0.00459929 prot_G01376 → Pyruvate + Uridine triphosphate  (chloroplast)
   Genes: ATTanz_1_3G32170 and ATTanz_1_5G52670

52. UTP:D-fructose-6-phosphate 1-phosphotransferase, EC 2.7.1.11
   Uridine triphosphate + H+, proton + D-Fructose 6-phosphate + 0.226574 prot_G01427 → Uridine diphosphate + Fructose 1,6-bisphosphate  (chloroplast)
   Genes: ATTanz_1_5G61120

53. ITP:pyruvate 2-O-phosphotransferase, EC 2.7.1.40
   Phosphoenolpyruvate + 2 H+, proton + IDP + 0.00453314 prot_G00067 + 0.00471191 prot_G00668 → Pyruvate + ITP  (chloroplast)
   Genes: ATTanz_1_1G38840 and ATTanz_1_3G32170

54. ITP:D-fructose-6-phosphate 1-phosphotransferase, EC 2.7.1.11
   ITP + D-Fructose 6-phosphate + 0.447477 prot_G00578 → IDP + Fructose 1,6-bisphosphate  (chloroplast)
   Genes: ATTanz_1_2G22440

55. ITP:pyruvate 2-O-phosphotransferase, EC 2.7.1.40
   Phosphoenolpyruvate + 2 H+, proton + IDP + 0.00471191 prot_G00668 + 0.00459929 prot_G01376 → Pyruvate + ITP  (chloroplast)
   Genes: ATTanz_1_3G32170 and ATTanz_1_5G52670

56. ITP:D-fructose-6-phosphate 1-phosphotransferase, EC 2.7.1.11
   ITP + D-Fructose 6-phosphate + 0.226574 prot_G01427 → IDP + Fructose 1,6-bisphosphate  (chloroplast)
   Genes: ATTanz_1_5G61120

57. ADP:D-ribose-5-phosphate adenylyltransferase, EC 2.7.7.35
   Adenosine 5-diphosphate + 3 H+, proton + D-Ribose 5-phosphate + 0.447034 prot_standard → Orthophosphate + ADP-ribose  (chloroplast)
   Note: Evidence and GPR from Uniprot or BRENDA

58. dATP:pyruvate 2-O-phosphotransferase, EC 2.7.1.40
   Phosphoenolpyruvate + H+, proton + dADP + 0.00453314 prot_G00067 + 0.00471191 prot_G00668 → Pyruvate + dATP  (chloroplast)
   Genes: ATTanz_1_1G38840 and ATTanz_1_3G32170

59. dATP:pyruvate 2-O-phosphotransferase, EC 2.7.1.40
   Phosphoenolpyruvate + H+, proton + dADP + 0.00471191 prot_G00668 + 0.00459929 prot_G01376 → Pyruvate + dATP  (chloroplast)
   Genes: ATTanz_1_3G32170 and ATTanz_1_5G52670

60. L-glutamine:phenylpyruvate aminotransferase, EC 2.6.1.64
   Glutamine + H+, proton + Phenylpyruvate + 0.447034 prot_standard → 2-Oxoglutaramate + Phenylalanine  (chloroplast)
   Note: Evidence and GPR from Uniprot or BRENDA

61. L-glutamine:phenylpyruvate aminotransferase (reversible), EC 2.6.1.64
   2-Oxoglutaramate + Phenylalanine + 0.447034 prot_standard → Glutamine + H+, proton + Phenylpyruvate  (chloroplast)
   Note: Evidence and GPR from Uniprot or BRENDA

62. dimethylallyl-diphosphate:isopentenyl-diphosphate dimethylallylcistransferase, EC 2.5.1.142, 2.5.1.28, 2.5.1.92
   3 H+, proton + [PR0101] Isopentenyl_diphosphate + Dimethylallyl_diphosphate + 0.447034 prot_standard → Diphosphate, Pyrophosphate + Neryl diphosphate  (chloroplast)
   Note: Evidence and GPR from Uniprot or BRENDA

63. rxn12008, EC 2.5.1.-
   Diphosphate, Pyrophosphate + all-trans-Octaprenyl diphosphate + 27.7594 prot_Q5M731 → [PR0101] Isopentenyl_diphosphate + all-trans-Heptaprenyl diphosphate  (chloroplast)
   Genes: At1g22940
   Note: Imported from aragem model, gpr from Uniprot

64. trans-hexaprenyltranstransferase, EC 2.5.1.-
   [PR0101] Isopentenyl_diphosphate + all-trans-Hexaprenyl diphosphate + 34.2924 prot_Q5M731 → Diphosphate, Pyrophosphate + all-trans-Heptaprenyl diphosphate  (chloroplast)
   Genes: At1g22940
   Note: Imported from aragem model, gpr from Uniprot

65. rxn12008, EC 2.5.1.-
   Diphosphate, Pyrophosphate + all-trans-Octaprenyl diphosphate + 76.9609 prot_Q8S948 → [PR0101] Isopentenyl_diphosphate + all-trans-Heptaprenyl diphosphate  (chloroplast)
   Genes: At1g78510
   Note: Imported from aragem model, gpr from Uniprot

66. trans-hexaprenyltranstransferase, EC 2.5.1.-
   [PR0101] Isopentenyl_diphosphate + all-trans-Hexaprenyl diphosphate + 80.4705 prot_Q8S948 → Diphosphate, Pyrophosphate + all-trans-Heptaprenyl diphosphate  (chloroplast)
   Genes: At1g78510
   Note: Imported from aragem model, gpr from Uniprot

67. rxn12008, EC 2.5.1.-
   Diphosphate, Pyrophosphate + all-trans-Octaprenyl diphosphate + 225.295 prot_Q9ZU77 → [PR0101] Isopentenyl_diphosphate + all-trans-Heptaprenyl diphosphate  (chloroplast)
   Genes: At2g18620
   Note: Imported from aragem model, gpr from Uniprot

68. trans-hexaprenyltranstransferase, EC 2.5.1.-
   [PR0101] Isopentenyl_diphosphate + all-trans-Hexaprenyl diphosphate + 236.586 prot_Q9ZU77 → Diphosphate, Pyrophosphate + all-trans-Heptaprenyl diphosphate  (chloroplast)
   Genes: At2g18620
   Note: Imported from aragem model, gpr from Uniprot

69. rxn12008, EC 2.5.1.-
   Diphosphate, Pyrophosphate + all-trans-Octaprenyl diphosphate + 27.6895 prot_Q9LRR0 → [PR0101] Isopentenyl_diphosphate + all-trans-Heptaprenyl diphosphate  (chloroplast)
   Genes: At3g14510
   Note: Imported from aragem model, gpr from Uniprot

70. trans-hexaprenyltranstransferase, EC 2.5.1.-
   [PR0101] Isopentenyl_diphosphate + all-trans-Hexaprenyl diphosphate + 28.9043 prot_Q9LRR0 → Diphosphate, Pyrophosphate + all-trans-Heptaprenyl diphosphate  (chloroplast)
   Genes: At3g14510
   Note: Imported from aragem model, gpr from Uniprot

71. rxn12008, EC 2.5.1.-
   Diphosphate, Pyrophosphate + all-trans-Octaprenyl diphosphate + 583.832 prot_Q9LUE1 → [PR0101] Isopentenyl_diphosphate + all-trans-Heptaprenyl diphosphate  (chloroplast)
   Genes: At3g14530
   Note: Imported from aragem model, gpr from Uniprot

72. trans-hexaprenyltranstransferase, EC 2.5.1.-
   [PR0101] Isopentenyl_diphosphate + all-trans-Hexaprenyl diphosphate + 603.511 prot_Q9LUE1 → Diphosphate, Pyrophosphate + all-trans-Heptaprenyl diphosphate  (chloroplast)
   Genes: At3g14530
   Note: Imported from aragem model, gpr from Uniprot

73. rxn12008, EC 2.5.1.-
   Diphosphate, Pyrophosphate + all-trans-Octaprenyl diphosphate + 36.6633 prot_Q9LUD9 → [PR0101] Isopentenyl_diphosphate + all-trans-Heptaprenyl diphosphate  (chloroplast)
   Genes: At3g14550
   Note: Imported from aragem model, gpr from Uniprot

74. trans-hexaprenyltranstransferase, EC 2.5.1.-
   [PR0101] Isopentenyl_diphosphate + all-trans-Hexaprenyl diphosphate + 38.5495 prot_Q9LUD9 → Diphosphate, Pyrophosphate + all-trans-Heptaprenyl diphosphate  (chloroplast)
   Genes: At3g14550
   Note: Imported from aragem model, gpr from Uniprot

75. rxn12008, EC 2.5.1.-
   Diphosphate, Pyrophosphate + all-trans-Octaprenyl diphosphate + 37.3429 prot_Q9LIA0 → [PR0101] Isopentenyl_diphosphate + all-trans-Heptaprenyl diphosphate  (chloroplast)
   Genes: At3g29430
   Note: Imported from aragem model, gpr from Uniprot

76. trans-hexaprenyltranstransferase, EC 2.5.1.-
   [PR0101] Isopentenyl_diphosphate + all-trans-Hexaprenyl diphosphate + 39.4941 prot_Q9LIA0 → Diphosphate, Pyrophosphate + all-trans-Heptaprenyl diphosphate  (chloroplast)
   Genes: At3g29430
   Note: Imported from aragem model, gpr from Uniprot

77. rxn12008, EC 2.5.1.-
   Diphosphate, Pyrophosphate + all-trans-Octaprenyl diphosphate + 93.9666 prot_Q9LHR4 → [PR0101] Isopentenyl_diphosphate + all-trans-Heptaprenyl diphosphate  (chloroplast)
   Genes: At3g32040
   Note: Imported from aragem model, gpr from Uniprot

78. trans-hexaprenyltranstransferase, EC 2.5.1.-
   [PR0101] Isopentenyl_diphosphate + all-trans-Hexaprenyl diphosphate + 98.4127 prot_Q9LHR4 → Diphosphate, Pyrophosphate + all-trans-Heptaprenyl diphosphate  (chloroplast)
   Genes: At3g32040
   Note: Imported from aragem model, gpr from Uniprot

79. rxn12008, EC 2.5.1.-
   Diphosphate, Pyrophosphate + all-trans-Octaprenyl diphosphate + 22.3278 prot_P34802 → [PR0101] Isopentenyl_diphosphate + all-trans-Heptaprenyl diphosphate  (chloroplast)
   Genes: At4g36810
   Note: Imported from aragem model, gpr from Uniprot

80. trans-hexaprenyltranstransferase, EC 2.5.1.-
   [PR0101] Isopentenyl_diphosphate + all-trans-Hexaprenyl diphosphate + 23.8807 prot_P34802 → Diphosphate, Pyrophosphate + all-trans-Heptaprenyl diphosphate  (chloroplast)
   Genes: At4g36810
   Note: Imported from aragem model, gpr from Uniprot

81. (reversible), EC 2.5.1.142, 2.5.1.92
   Diphosphate, Pyrophosphate + 2-cis,6-cis-Farnesyl diphosphate + 0.447034 prot_standard → [PR0101] Isopentenyl_diphosphate + Neryl diphosphate  (chloroplast)

82. PPTT, EC 2.5.1.-
   [PR0101] Isopentenyl_diphosphate + all-trans-Pentaprenyl diphosphate + 39.6107 prot_Q5M731 → Diphosphate, Pyrophosphate + all-trans-Hexaprenyl diphosphate  (chloroplast)
   Genes: At1g22940
   Note: Imported from aragem model, gpr from Uniprot

83. (reversible), EC 2.5.1.142
   Diphosphate, Pyrophosphate + Nerylneryl diphosphate + 0.447034 prot_standard → [PR0101] Isopentenyl_diphosphate + 2-cis,6-cis-Farnesyl diphosphate  (chloroplast)

84. PPTT, EC 2.5.1.-
   [PR0101] Isopentenyl_diphosphate + all-trans-Pentaprenyl diphosphate + 83.1799 prot_Q8S948 → Diphosphate, Pyrophosphate + all-trans-Hexaprenyl diphosphate  (chloroplast)
   Genes: At1g78510
   Note: Imported from aragem model, gpr from Uniprot

85. PPTT, EC 2.5.1.-
   [PR0101] Isopentenyl_diphosphate + all-trans-Pentaprenyl diphosphate + 244.955 prot_Q9ZU77 → Diphosphate, Pyrophosphate + all-trans-Hexaprenyl diphosphate  (chloroplast)
   Genes: At2g18620
   Note: Imported from aragem model, gpr from Uniprot

86. PPTT, EC 2.5.1.-
   [PR0101] Isopentenyl_diphosphate + all-trans-Pentaprenyl diphosphate + 29.8548 prot_Q9LRR0 → Diphosphate, Pyrophosphate + all-trans-Hexaprenyl diphosphate  (chloroplast)
   Genes: At3g14510
   Note: Imported from aragem model, gpr from Uniprot

87. PPTT, EC 2.5.1.-
   [PR0101] Isopentenyl_diphosphate + all-trans-Pentaprenyl diphosphate + 617.385 prot_Q9LUE1 → Diphosphate, Pyrophosphate + all-trans-Hexaprenyl diphosphate  (chloroplast)
   Genes: At3g14530
   Note: Imported from aragem model, gpr from Uniprot

88. PPTT, EC 2.5.1.-
   [PR0101] Isopentenyl_diphosphate + all-trans-Pentaprenyl diphosphate + 40.0223 prot_Q9LUD9 → Diphosphate, Pyrophosphate + all-trans-Hexaprenyl diphosphate  (chloroplast)
   Genes: At3g14550
   Note: Imported from aragem model, gpr from Uniprot

89. PPTT, EC 2.5.1.-
   [PR0101] Isopentenyl_diphosphate + all-trans-Pentaprenyl diphosphate + 41.1821 prot_Q9LIA0 → Diphosphate, Pyrophosphate + all-trans-Hexaprenyl diphosphate  (chloroplast)
   Genes: At3g29430
   Note: Imported from aragem model, gpr from Uniprot

90. PPTT, EC 2.5.1.-
   [PR0101] Isopentenyl_diphosphate + all-trans-Pentaprenyl diphosphate + 101.841 prot_Q9LHR4 → Diphosphate, Pyrophosphate + all-trans-Hexaprenyl diphosphate  (chloroplast)
   Genes: At3g32040
   Note: Imported from aragem model, gpr from Uniprot

91. PPTT, EC 2.5.1.-
   [PR0101] Isopentenyl_diphosphate + all-trans-Pentaprenyl diphosphate + 24.8043 prot_P34802 → Diphosphate, Pyrophosphate + all-trans-Hexaprenyl diphosphate  (chloroplast)
   Genes: At4g36810
   Note: Imported from aragem model, gpr from Uniprot

92. (E)-octaprenyl-diphosphate:isopentenyl-diphosphate octaprenyltranstransferase, EC 2.5.1.-
   [PR0101] Isopentenyl_diphosphate + all-trans-Octaprenyl diphosphate + 27.7594 prot_Q5M731 → Diphosphate, Pyrophosphate + all-trans-Nonaprenyl diphosphate  (chloroplast)
   Genes: At1g22940
   Note: Imported from aragem model, gpr from Uniprot

93. (E)-octaprenyl-diphosphate:isopentenyl-diphosphate octaprenyltranstransferase, EC 2.5.1.-
   [PR0101] Isopentenyl_diphosphate + all-trans-Octaprenyl diphosphate + 76.9609 prot_Q8S948 → Diphosphate, Pyrophosphate + all-trans-Nonaprenyl diphosphate  (chloroplast)
   Genes: At1g78510
   Note: Imported from aragem model, gpr from Uniprot

94. (E)-octaprenyl-diphosphate:isopentenyl-diphosphate octaprenyltranstransferase, EC 2.5.1.-
   [PR0101] Isopentenyl_diphosphate + all-trans-Octaprenyl diphosphate + 225.295 prot_Q9ZU77 → Diphosphate, Pyrophosphate + all-trans-Nonaprenyl diphosphate  (chloroplast)
   Genes: At2g18620
   Note: Imported from aragem model, gpr from Uniprot

95. (E)-octaprenyl-diphosphate:isopentenyl-diphosphate octaprenyltranstransferase, EC 2.5.1.-
   [PR0101] Isopentenyl_diphosphate + all-trans-Octaprenyl diphosphate + 27.6895 prot_Q9LRR0 → Diphosphate, Pyrophosphate + all-trans-Nonaprenyl diphosphate  (chloroplast)
   Genes: At3g14510
   Note: Imported from aragem model, gpr from Uniprot

96. (E)-octaprenyl-diphosphate:isopentenyl-diphosphate octaprenyltranstransferase, EC 2.5.1.-
   [PR0101] Isopentenyl_diphosphate + all-trans-Octaprenyl diphosphate + 583.832 prot_Q9LUE1 → Diphosphate, Pyrophosphate + all-trans-Nonaprenyl diphosphate  (chloroplast)
   Genes: At3g14530
   Note: Imported from aragem model, gpr from Uniprot

97. (E)-octaprenyl-diphosphate:isopentenyl-diphosphate octaprenyltranstransferase, EC 2.5.1.-
   [PR0101] Isopentenyl_diphosphate + all-trans-Octaprenyl diphosphate + 36.6633 prot_Q9LUD9 → Diphosphate, Pyrophosphate + all-trans-Nonaprenyl diphosphate  (chloroplast)
   Genes: At3g14550
   Note: Imported from aragem model, gpr from Uniprot

98. (E)-octaprenyl-diphosphate:isopentenyl-diphosphate octaprenyltranstransferase, EC 2.5.1.-
   [PR0101] Isopentenyl_diphosphate + all-trans-Octaprenyl diphosphate + 37.3429 prot_Q9LIA0 → Diphosphate, Pyrophosphate + all-trans-Nonaprenyl diphosphate  (chloroplast)
   Genes: At3g29430
   Note: Imported from aragem model, gpr from Uniprot

99. (E)-octaprenyl-diphosphate:isopentenyl-diphosphate octaprenyltranstransferase, EC 2.5.1.-
   [PR0101] Isopentenyl_diphosphate + all-trans-Octaprenyl diphosphate + 93.9666 prot_Q9LHR4 → Diphosphate, Pyrophosphate + all-trans-Nonaprenyl diphosphate  (chloroplast)
   Genes: At3g32040
   Note: Imported from aragem model, gpr from Uniprot

100. (E)-octaprenyl-diphosphate:isopentenyl-diphosphate octaprenyltranstransferase, EC 2.5.1.-
   [PR0101] Isopentenyl_diphosphate + all-trans-Octaprenyl diphosphate + 22.3278 prot_P34802 → Diphosphate, Pyrophosphate + all-trans-Nonaprenyl diphosphate  (chloroplast)
   Genes: At4g36810
   Note: Imported from aragem model, gpr from Uniprot

101. R12638, EC 2.5.1.142, 2.5.1.92
   [PR0101] Isopentenyl_diphosphate + Neryl diphosphate + 0.447034 prot_standard → Diphosphate, Pyrophosphate + 2-cis,6-cis-Farnesyl diphosphate  (chloroplast)

102. R12639, EC 2.5.1.142
   [PR0101] Isopentenyl_diphosphate + 2-cis,6-cis-Farnesyl diphosphate + 0.447034 prot_standard → Diphosphate, Pyrophosphate + Nerylneryl diphosphate  (chloroplast)

103. (E)-heptaprenyl-diphosphate:isopentenyl-diphosphate heptaprenyltranstransferase
   [PR0101] Isopentenyl_diphosphate + all-trans-Heptaprenyl diphosphate + 36.0549 prot_Q5M731 → Diphosphate, Pyrophosphate + all-trans-Octaprenyl diphosphate  (chloroplast)
   Genes: At1g22940

104. (E)-heptaprenyl-diphosphate:isopentenyl-diphosphate heptaprenyltranstransferase
   [PR0101] Isopentenyl_diphosphate + all-trans-Heptaprenyl diphosphate + 0.4159 prot_Q8S948 → Diphosphate, Pyrophosphate + all-trans-Octaprenyl diphosphate  (chloroplast)
   Genes: At1g78510

105. (E)-heptaprenyl-diphosphate:isopentenyl-diphosphate heptaprenyltranstransferase
   [PR0101] Isopentenyl_diphosphate + all-trans-Heptaprenyl diphosphate + 9.44192 prot_Q9ZU77 → Diphosphate, Pyrophosphate + all-trans-Octaprenyl diphosphate  (chloroplast)
   Genes: At2g18620

106. (E)-heptaprenyl-diphosphate:isopentenyl-diphosphate heptaprenyltranstransferase
   [PR0101] Isopentenyl_diphosphate + all-trans-Heptaprenyl diphosphate + 9.82222 prot_Q9LRR0 → Diphosphate, Pyrophosphate + all-trans-Octaprenyl diphosphate  (chloroplast)
   Genes: At3g14510

107. (E)-heptaprenyl-diphosphate:isopentenyl-diphosphate heptaprenyltranstransferase
   [PR0101] Isopentenyl_diphosphate + all-trans-Heptaprenyl diphosphate + 9.76591 prot_Q9LUE1 → Diphosphate, Pyrophosphate + all-trans-Octaprenyl diphosphate  (chloroplast)
   Genes: At3g14530

108. (E)-heptaprenyl-diphosphate:isopentenyl-diphosphate heptaprenyltranstransferase
   [PR0101] Isopentenyl_diphosphate + all-trans-Heptaprenyl diphosphate + 9.80909 prot_Q9LUD9 → Diphosphate, Pyrophosphate + all-trans-Octaprenyl diphosphate  (chloroplast)
   Genes: At3g14550

109. (E)-heptaprenyl-diphosphate:isopentenyl-diphosphate heptaprenyltranstransferase
   [PR0101] Isopentenyl_diphosphate + all-trans-Heptaprenyl diphosphate + 9.72273 prot_Q9LIA0 → Diphosphate, Pyrophosphate + all-trans-Octaprenyl diphosphate  (chloroplast)
   Genes: At3g29430

110. (E)-heptaprenyl-diphosphate:isopentenyl-diphosphate heptaprenyltranstransferase
   [PR0101] Isopentenyl_diphosphate + all-trans-Heptaprenyl diphosphate + 9.83232 prot_Q9LHR4 → Diphosphate, Pyrophosphate + all-trans-Octaprenyl diphosphate  (chloroplast)
   Genes: At3g32040

111. (E)-heptaprenyl-diphosphate:isopentenyl-diphosphate heptaprenyltranstransferase
   [PR0101] Isopentenyl_diphosphate + all-trans-Heptaprenyl diphosphate + 10.1449 prot_P34802 → Diphosphate, Pyrophosphate + all-trans-Octaprenyl diphosphate  (chloroplast)
   Genes: At4g36810

112. dGTP:pyruvate 2-O-phosphotransferase, EC 2.7.1.40
   Phosphoenolpyruvate + 2 H+, proton + dGDP + 0.00542854 prot_Q93Z53 + 0.00564667 prot_Q9LIK0 → Pyruvate + dGTP  (chloroplast)
   Genes: At1g32440 and At3g22960

113. dGTP:pyruvate 2-O-phosphotransferase, EC 2.7.1.40
   Phosphoenolpyruvate + 2 H+, proton + dGDP + 0.00550718 prot_Q9FLW9 + 0.00564667 prot_Q9LIK0 → Pyruvate + dGTP  (chloroplast)
   Genes: At3g22960 and At5g52920

114. NADPH:oxidized-thioredoxin oxidoreductase, EC 1.8.1.9
   NADPH + H+, proton + Thioredoxin disulfide + 0.14108 prot_O22229 → NADP+ + Thioredoxin  (chloroplast)
   Genes: At2g41680

115. O3-acetyl-L-serine:thiosulfate 2-amino-2-carboxyethyltransferase (reducing, L-cysteine-forming);, EC 2.5.1.47
   Thiosulfate + Thioredoxin + O-Acetyl-L-serine + 0.0498755 prot_P47999 → Acetate + 2 H+, proton + Sulfite + Cysteine + Thioredoxin disulfide  (chloroplast)
   Genes: At2g43750

116. O3-acetyl-L-serine:thiosulfate 2-amino-2-carboxyethyltransferase (reducing, L-cysteine-forming); (reversible), EC 2.5.1.47
   Acetate + 2 H+, proton + Sulfite + Cysteine + Thioredoxin disulfide + 0.00533231 prot_P47999 → Thiosulfate + Thioredoxin + O-Acetyl-L-serine  (chloroplast)
   Genes: At2g43750

117. R12690, EC 2.8.1.2
   Thioredoxin + [Protein]-S-sulfanyl-L-cysteine + 0.447034 prot_standard → H+, proton + Thioredoxin disulfide + [Protein]-L-cysteine + Hydrosulfide  (chloroplast)
   Note: Evidence and GPR from Uniprot or BRENDA

118. beta-D-Glucose 6-phosphate ketol-isomerase, EC 5.3.1.9
   2 H+, proton + beta-D-glucose 6-phosphate + 0.00467509 prot_G01028 → D-Fructose 6-phosphate  (chloroplast)
   Genes: ATTanz_1_4G31590

119. beta-D-Glucose 6-phosphate ketol-isomerase (reversible), EC 5.3.1.9
   D-Fructose 6-phosphate + 0.0239509 prot_G01028 → 2 H+, proton + beta-D-glucose 6-phosphate  (chloroplast)
   Genes: ATTanz_1_4G31590

120. guanosine 3'-diphosphate 5'-triphosphate 5'-phosphohydrolase (reversible), EC 3.6.1.11, 3.6.1.40
   Orthophosphate + H+, proton + Guanosine 3',5'-bis(diphosphate) + 0.447034 prot_standard → H2O, water + Guanosine 3'-diphosphate 5'-triphosphate  (chloroplast)
   Note: GPR unknown but connects pppGpp and ppGpp, and for both there is evidence in the chloroplast

121. spontaneous NADPH damaging; MNXR159750
   H2O, water + NADPH + 0.447034 prot_standard → (6S)-6beta-Hydroxy-1,4,5,6-tetrahydronicotinamide-adenine dinucleotide phosphate  (chloroplast)

122. adenosine-3',5'-bisphosphate 3'-phosphohydrolase, EC 3.1.3.7, 3.1.3.97
   H2O, water + Adenosine 3',5'-bisphosphate + 0.447034 prot_standard → Adenosine 5-monophosphate + Orthophosphate  (chloroplast)
   Note: Imported from aragem model, gpr from Uniprot

123. AMP,sulfite:thioredoxin-disulfide oxidoreductase (adenosine-5'-phosphosulfate-forming), EC 1.8.4.10
   Adenosine 5-monophosphate + 2 H+, proton + Sulfite + Thioredoxin disulfide + 0.447034 prot_standard → Adenosine 5-phosphosulfate + Thioredoxin  (chloroplast)
   Note: Evidence and GPR from Uniprot or BRENDA

124. sucrose alpha-glucohydrolase, EC 3.2.1.20, 3.2.1.26, 3.2.1.48
   H2O, water + Sucrose + 0.0138969 prot_Q9FK88 → D-Fructose + alpha-D-Glucose  (chloroplast)
   Genes: At5g22510
   Note: Imported from aragem model, gpr from Uniprot

125. ADP-glucose:D-fructose 2-alpha-D-glucosyltransferase (reversible), EC 2.4.1.13
   D-Fructose + ADP-Glucose + 0.647426 prot_Q00917 → Adenosine 5-diphosphate + H+, proton + Sucrose  (chloroplast)
   Genes: At5g49190
   Note: Evidence and GPR from Uniprot or BRENDA

126. ADP-glucose:D-fructose 2-alpha-D-glucosyltransferase, EC 2.4.1.13
   Adenosine 5-diphosphate + H+, proton + Sucrose + 0.647426 prot_Q00917 → D-Fructose + ADP-Glucose  (chloroplast)
   Genes: At5g49190
   Note: Evidence and GPR from Uniprot or BRENDA

127. ATP:adenylylsulfate 3'-phosphotransferase, EC 2.7.1.25
   Adenosine 5-triphosphate + H+, proton + Adenylyl selenate + 0.0304197 prot_Q43295 → Adenosine 5-diphosphate + 3'-Phosphoadenylyl selenate  (chloroplast)
   Genes: At2g14750
   Note: Imported from aragem model, gpr from Uniprot

128. rxn11637
   NADPH + 3'-Phosphoadenylyl selenate + 0.447034 prot_standard → NADP+ + Adenosine 3',5'-bisphosphate + 5 H+, proton + Selenite  (chloroplast)
   Note: Evidence and GPR from Uniprot or BRENDA

129. ATP:adenylylsulfate 3'-phosphotransferase, EC 2.7.1.25
   Adenosine 5-triphosphate + H+, proton + Adenylyl selenate + 0.0326562 prot_O49196 → Adenosine 5-diphosphate + 3'-Phosphoadenylyl selenate  (chloroplast)
   Genes: At4g39940
   Note: Imported from aragem model, gpr from Uniprot

130. ATP:adenylylsulfate 3'-phosphotransferase, EC 2.7.1.25
   Adenosine 5-triphosphate + H+, proton + Adenylyl selenate + 0.0347886 prot_Q84JF0 → Adenosine 5-diphosphate + 3'-Phosphoadenylyl selenate  (chloroplast)
   Genes: At5g67520
   Note: Imported from aragem model, gpr from Uniprot

131. NADH:quinone oxidoreductase, EC 1.6.5.2, 1.6.5.9
   NADH + H+, proton + Quinone + 0.447034 prot_standard → Hydroquinone + NAD+  (chloroplast)
   Note: Evidence and GPR from Uniprot or BRENDA

132. Alternative NAD(P)H-ubiquinone oxidoreductase
   O2, oxygen + 2 Hydroquinone + 2683.47 prot_Q56X52 → 2 H2O, water + 2 Quinone  (chloroplast)
   Genes: At4g22260

133. L-histidinol:NAD+ oxidoreductase, EC 1.1.1.23
   H2O, water + L-histidinol + 2 NAD+ + 0.399389 prot_Q9C5U8 → 2 NADH + 2 H+, proton + L-Histidine  (chloroplast)
   Genes: At5g63890
   Note: Imported from aragem model, gpr from Uniprot

134. NADPH:quinone oxidoreductase, EC 1.6.5.10, 1.6.5.2
   NADPH + H+, proton + Quinone + 0.447034 prot_standard → NADP+ + Hydroquinone  (chloroplast)
   Note: Evidence and GPR from Uniprot or BRENDA

135. ferredoxin:thioredoxin disulfide oxidoreductase, EC 1.8.7.2
   2 H+, proton + 2 Reduced ferredoxin + Thioredoxin disulfide + 0.501648 prot_Q9SJ89 → 2 Oxidized ferredoxin + Thioredoxin  (chloroplast)
   Genes: At2g04700